Glycolysis / Gluconeogenesis in an organism or community that the file does not name
Subsystem of bin2.mdl (vicru93/Community-scale-metabolic-modelling-in-AD), a genome-scale metabolic model of an organism or community that the file does not name. It holds 10 reactions and 12 genes.
The model file names no subsystems; reactions are grouped by the subsystem or pathway that their identifiers have in BiGG, VMH, KEGG or MetaCyc, so a group may be only a fragment of its pathway.

- 2-Phospho-D-glycerate <=> 3-Phosphoglycerate in the cytosol. 2-Phospho-D-glycerate 2,3-phosphomutase (EC 5.4.2.12, 5.4.2.11, 5.4.2.1), encoded by bin2_SPAdes_re-assembly_contigs.fa_assembly.RAST.CDS.301 and bin2_SPAdes_re-assembly_contigs.fa_assembly.RAST.CDS.264 and bin2_SPAdes_re-assembly_contigs.fa_assembly.RAST.CDS.264_mRNA and bin2_SPAdes_re-assembly_contigs.fa_assembly.RAST.CDS.301_mRNA. Rhea 15904; KEGG R01518; MetaNetX MNXR102547, MNXR133115.
- ATP + 3-Phosphoglycerate => ADP + 1,3-Bisphospho-D-glycerate in the cytosol. ATP:3-phospho-D-glycerate 1-phosphotransferase (EC 2.7.2.3), no gene assigned. Rhea 14804; KEGG R01512; MetaNetX MNXR141087, MNXR102538.
- 1,3-Bisphospho-D-glycerate + NADH + H+ => Glyceraldehyde3-phosphate + NAD + Phosphate in the cytosol. D-Glyceraldehyde-3-phosphate:NAD+ oxidoreductase(phosphorylating) (EC 1.2.1.59, 1.2.1.12), no gene assigned. Rhea 10303; KEGG R01061; MetaNetX MNXR100040.
- Glyceraldehyde3-phosphate => Glycerone-phosphate in the cytosol. D-glyceraldehyde-3-phosphate aldose-ketose-isomerase (EC 5.3.1.1), no gene assigned. Rhea 18588; KEGG R01015; MetaNetX MNXR104918.
- 2-Phospho-D-glycerate <=> H2O + Phosphoenolpyruvate in the cytosol. 2-phospho-D-glycerate hydro-lyase (phosphoenolpyruvate-forming) (EC 4.2.1.11), encoded by bin2_SPAdes_re-assembly_contigs.fa_assembly.RAST.CDS.346 and bin2_SPAdes_re-assembly_contigs.fa_assembly.RAST.CDS.346_mRNA. Rhea 10167; KEGG R00658; MetaNetX MNXR97932.
- ADP + Phosphoenolpyruvate + H+ => ATP + Pyruvate in the cytosol. ATP:pyruvate 2-O-phosphotransferase (EC 2.7.1.40), encoded by bin2_SPAdes_re-assembly_contigs.fa_assembly.RAST.CDS.176_mRNA and bin2_SPAdes_re-assembly_contigs.fa_assembly.RAST.CDS.176. Rhea 18160; KEGG R00200; MetaNetX MNXR103371.
- CoA + Pyruvate + 2 Oxidizedferredoxin => CO2 + Acetyl-CoA + H+ + 2 Reducedferredoxin in the cytosol. pyruvate:ferredoxin 2-oxidoreductase (CoA-acetylating) (EC 1.2.7.-, 1.2.7.1), encoded by bin2_SPAdes_re-assembly_contigs.fa_assembly.RAST.CDS.227 or bin2_SPAdes_re-assembly_contigs.fa_assembly.RAST.CDS.226 or bin2_SPAdes_re-assembly_contigs.fa_assembly.RAST.CDS.227. KEGG R01196; MetaNetX MNXR103066.
- ADP + Phosphate + Acetyl-CoA => ATP + CoA + Acetate in the cytosol. Acetate:CoA ligase (ADP-forming) (EC 6.2.1.13), encoded by bin2_SPAdes_re-assembly_contigs.fa_assembly.RAST.CDS.225 and bin2_SPAdes_re-assembly_contigs.fa_assembly.RAST.CDS.225_mRNA. Rhea 15084; KEGG R00229; MetaNetX MNXR106436.
- Pyruvate + TPP + H+ => CO2 + 2-Hydroxyethyl-ThPP in the cytosol. pyruvate:thiamin diphosphate acetaldehydetransferase (decarboxylating) (EC 2.2.1.6, 4.1.1.1, 1.2.4.1), no gene assigned. KEGG R00014; MetaNetX MNXR102428.
- 2-Hydroxyethyl-ThPP => Acetaldehyde + TPP in the cytosol. rxn00544 (EC 4.1.1.1), no gene assigned. KEGG R00755; MetaNetX MNXR102421.